Cardiolipin Biosynthesis CL(i-12:0/15:0/i-19:0/i-19:0) (SMP0232588)

Organism: Homo sapiens
Category: Metabolite Pathway / Metabolic

Description:
Cardiolipin (CL) is an important component of the inner mitochondrial membrane where it constitutes about 20% of the total lipid composition. It is essential for the optimal function of numerous enzymes that are involved in mitochondrial energy metabolism (Wikipedia). Cardiolipin biosynthesis occurs mainly in the mitochondria, but there also exists an alternative synthesis route for CDP-diacylglycerol that takes place in the endoplasmic reticulum. This second route may supplement this pathway. All membrane-localized enzymes are coloured dark green in the image. First, dihydroxyacetone phosphate (or glycerone phosphate) from glycolysis is used by the cytosolic enzyme glycerol-3-phosphate dehydrogenase [NAD(+)] to synthesize sn-glycerol 3-phosphate. Second, the mitochondrial outer membrane enzyme glycerol-3-phosphate acyltransferase esterifies an acyl-group to the sn-1 position of sn-glycerol 3-phosphate to form 1-acyl-sn-glycerol 3-phosphate (lysophosphatidic acid or LPA). Third, the enzyme 1-acyl-sn-glycerol-3-phosphate acyltransferase converts LPA into phosphatidic acid (PA or 1,2-diacyl-sn-glycerol 3-phosphate) by esterifying an acyl-group to the sn-2 position of the glycerol backbone. PA is then transferred to the inner mitochondrial membrane to continue cardiolipin synthesis. Fourth, magnesium-dependent phosphatidate cytidylyltransferase catalyzes the conversion of PA into CDP-diacylglycerol. Fifth, CDP-diacylglycerol--glycerol-3-phosphate 3-phosphatidyltransferase synthesizes phosphatidylglycerophosphate (PGP). Sixth, phosphatidylglycerophosphatase and protein-tyrosine phosphatase dephosphorylates PGP to form phosphatidylglycerol (PG). Last, cardiolipin synthase catalyzes the synthesis of cardiolipin by transferring a phosphatidyl group from a second CDP-diacylglycerol to PG. It requires a divalent metal cation cofactor.

Reactions among these elements:
1. Dihydroxyacetone phosphate + NADH => Glycerol 3-phosphate + NAD; enzyme: Glycerol-3-phosphate dehydrogenase [NAD(+)], cytoplasmic (GPD1)
2. Isododecanoyl-CoA + Glycerol 3-phosphate => Coenzyme A + LysoPA(i-12:0/0:0); enzyme: Glycerol-3-phosphate acyltransferase (GPAM)

Proteins:
Glycerol-3-phosphate dehydrogenase [NAD(+)], cytoplasmic (GPD1, P21695); 1-Acyl-sn-glycerol-3-phosphate acyltransferase epsilon (AGPAT5, Q9NUQ2); Phosphatidate cytidylyltransferase 2 (CDS2, O95674); CDP-diacylglycerol--glycerol-3-phosphate 3-phosphatidyltransferase, mitochondrial (PGS1, Q32NB8); Phosphatidylglycerophosphatase and protein-tyrosine phosphatase 1 (PTPMT1, Q8WUK0); Cardiolipin synthase (CRLS1, Q9UJA2); Glycerol-3-phosphate acyltransferase

Genes in the diagram:
GPAM

Metabolites:
CDP-DG(i-19:0/i-19:0); Coenzyme A; Cytidine monophosphate; Cytidine triphosphate; Dihydroxyacetone phosphate; Glycerol 3-phosphate; Hydrogen Ion; Isododecanoyl-CoA; LysoPA(i-12:0/0:0); NAD; NADH; Pentadecanoyl-CoA; PG(16:0/16:0); Phosphate; Pyrophosphate; Water

References:
PMID 16678169, PMID 21173190, PMID 22409430, PMID 18238778, PMID 16460752, PMID 24549054, PMID 7772607, PMID 14702039, PMID 17974005